Thiamine metabolism in an organism or community that the file does not name
Subsystem of 1496.3074.PATRIC.KEGGprot.bhi (csbl/cdifficile_diet_interactions), a genome-scale metabolic model of an organism or community that the file does not name. It holds 9 reactions and 16 genes.
The model file names no subsystems; reactions are grouped by the subsystem or pathway that their identifiers have in BiGG, VMH, KEGG or MetaCyc, so a group may be only a fragment of its pathway.
Gene identifiers with a prefix, such as cdf:CD630_16000, appear to be sequence matches in KEGG and can belong to other species.

1. Hydroxyethylthiazole Kinase (rxn31983_c), EC 2.7.1.50
   4-Methyl-5--2-hydroxyethyl-thiazole + ATP <-> ADP + H+ + 4-Methyl-5--2-phosphoethyl-thiazole  (cytosol)
   Genes: cdf:CD630_16000 or beo:BEH_07000 or bmet:BMMGA3_07545

2. Tmp-Ppase (rxn29006_c), EC 2.5.1.3
   4-Methyl-5--2-phosphoethyl-thiazole + 4-Amino-2-methyl-5-diphosphomethylpyrimidine + H+ <-> PPi + Thiamine phosphate  (cytosol)
   Genes: cdf:CD630_16010 or pbj:VN24_01925 or cdf:CD630_17060

3. Rxnqt-4191.D (rxn33098_c), EC 3.1.3.-, 3.1.3.100, 3.1.3.2
   Thiamine phosphate + H2O -> Phosphate + H+ + Thiamin  (cytosol)
   Genes: psuu:Psuf_007680 or ddh:Desde_2778 or cdf:CD630_25760 or llm:llmg_1854 or pdc:CDIF630_03668

4. Thiamine Pyrophosphokinase (rxn32226_c), EC 2.7.6.2
   Thiamin + ATP <-> AMP + TPP + H+  (cytosol)
   Genes: jpo:G7058_02120 or cdf:CD630_25740

5. Thiamin Diphosphate Phosphohydrolase (rxn31790_c), EC 3.6.1.15
   H2O + TPP <-> Phosphate + H+ + Thiamine phosphate  (cytosol)
   Genes: psuu:Psuf_007680 or ddh:Desde_2778 or cdf:CD630_25760 or pdc:CDIF630_03668

6. Hydroxymethylpyrimidine Kinase (Phosphorylating) (rxn28046_c), EC 2.7.1.49
   Toxopyrimidine + ATP <-> ADP + H+ + 4-Amino-5-phosphomethyl-2-methylpyrimidine  (cytosol)
   Genes: cdf:CD630_15990

7. Hydroxymethylpyrimidine Phosphokinase (rxn28109_c), EC 2.7.4.7
   4-Amino-5-phosphomethyl-2-methylpyrimidine + ATP <-> ADP + 4-Amino-2-methyl-5-diphosphomethylpyrimidine  (cytosol)
   Genes: cdf:CD630_15990

8. 1-Deoxy-D-Xylulose-5-Phosphate Synthase (rxn27845_c), EC 2.2.1.7
   Pyruvate + H+ + Glyceraldehyde3-phosphate -> CO2 + 1-deoxy-D-xylulose5-phosphate  (cytosol)
   Genes: cdc:CD196_1067

9. 2-(2-carboxy-4-methylthiazol-5-yl)ethyl phosphate isomerase (rxn16823_c), EC 5.3.99.10
   (2R,5Z)-4-methyl-5-[2-(phosphonatooxy)ethylidene]-2,5-dihydro-1,3-thiazole-2-carboxylate -> 2-(2-Carboxy-4-methylthiazol-5-yl)ethyl phosphate  (cytosol)
   Genes: bthi:BTK_04255

Genes: jpo:G7058_02120, cdf:CD630_25740, psuu:Psuf_007680, ddh:Desde_2778, cdf:CD630_25760, llm:llmg_1854, pdc:CDIF630_03668, cdf:CD630_16010, pbj:VN24_01925, cdf:CD630_17060, cdf:CD630_16000, beo:BEH_07000, bmet:BMMGA3_07545, cdf:CD630_15990, cdc:CD196_1067, bthi:BTK_04255